AGORA2 Providencia alcalifaciens PAL 1: Tryptophan metabolism
Organism: Providencia alcalifaciens PAL 1
11 reactions and 10 genes.
Reactions are grouped by the subsystem they have in other AGORA2 strains.

1. Acetyl Coenzyme A C-Acetyltransferase (ACACT1r), EC 2.3.1.9
   2 Acetyl-CoA ⇌ Acetoacetyl-CoA + CoA  (cytoplasm)
   Genes: HMPREF1566_RS01175 or HMPREF1566_RS11220

2. anthranilate synthase (ANS), EC 4.1.3.27
   chorismate + L-glutamine → anthranilate + L-glutamate + H+ + Pyruvate  (cytoplasm)
   Genes: HMPREF1566_RS03450 and HMPREF1566_RS03455

3. anthranilate phosphoribosyltransferase (ANPRT), EC 2.4.2.18
   anthranilate + 5-Phospho-alpha-D-ribose 1-diphosphate → Diphosphate + N-(5-Phospho-D-ribosyl)anthranilate  (cytoplasm)
   Genes: HMPREF1566_RS03445

4. phosphoribosylanthranilate isomerase (PRAI), EC 5.3.1.24
   N-(5-Phospho-D-ribosyl)anthranilate ⇌ 1-(2-Carboxyphenylamino)-1-deoxy-D-ribulose 5-phosphate  (cytoplasm)
   Genes: HMPREF1566_RS03440

5. indole-3-glycerol-phosphate synthase (IGPS), EC 4.1.1.48
   1-(2-Carboxyphenylamino)-1-deoxy-D-ribulose 5-phosphate + H+ → C-(3-Indolyl)-glycerol 3-phosphate + CO2 + H2O  (cytoplasm)
   Genes: HMPREF1566_RS03440

6. tryptophan synthase (indoleglycerol phosphate) (TRPS1), EC 4.2.1.20
   C-(3-Indolyl)-glycerol 3-phosphate + L-serine → Glyceraldehyde 3-phosphate + H2O + L-tryptophan  (cytoplasm)
   Genes: HMPREF1566_RS03430 and HMPREF1566_RS03435

7. (1S,2R)-1-C-(indol-3-yl)glycerol 3-phosphate (TRPS3r), EC 4.2.1.20
   C-(3-Indolyl)-glycerol 3-phosphate ⇌ Glyceraldehyde 3-phosphate + Indole  (cytoplasm)
   Genes: HMPREF1566_RS03435 and HMPREF1566_RS03430

8. tryptophan synthase (indole) (TRPS2), EC 4.2.1.122, 4.2.1.20
   Indole + L-serine → H2O + L-tryptophan  (cytoplasm)
   Genes: HMPREF1566_RS03430 and HMPREF1566_RS03435

9. Tryptophanase (L-tryptophan) irreversible (TRPAS2i)
   H2O + L-tryptophan → Indole + Ammonium + Pyruvate  (cytoplasm)

10. anthranilate synthase 2 (ANS2), EC 4.1.3.27
   chorismate + Ammonium → anthranilate + H2O + H+ + Pyruvate  (cytoplasm)
   Genes: HMPREF1566_RS03450 and HMPREF1566_RS03455

11. indolepyruvate ferredoxin oxidoreductase (IOR)
   CoA + Oxidized ferredoxin + H+ + Indolepyruvate ⇌ CO2 + Reduced ferredoxin + S-2-(indol-3-yl)acetyl-CoA  (cytoplasm)
   Genes: HMPREF1566_RS10545 or HMPREF1566_RS10540

Genes: HMPREF1566_RS01175, HMPREF1566_RS11220, HMPREF1566_RS03445, HMPREF1566_RS03450, HMPREF1566_RS03455, HMPREF1566_RS03440, HMPREF1566_RS10545, HMPREF1566_RS10540, HMPREF1566_RS03430, HMPREF1566_RS03435